Fatty Acid Degradation in an organism or community that the file does not name
Subsystem of Metamodel_130_non_blocked (migp11/consistency-analysis), a genome-scale metabolic model of an organism or community that the file does not name. It holds 5 reactions.
The model file names no subsystems; reactions are grouped by the subsystem or pathway that their identifiers have in BiGG, VMH, KEGG or MetaCyc, so a group may be only a fragment of its pathway.

1. Acetyl-CoA:acetyl-CoA C-acetyltransferase, EC 2.3.1.9
   2 Acetyl-CoA ⇌ Acetoacetyl-CoA + CoA  (cytosol)

2. (S)-3-Hydroxybutanoyl-CoA:NAD+ oxidoreductase, EC 1.1.1.211, 1.1.1.35
   NAD + (S)-3-Hydroxybutyryl-CoA ⇌ Acetoacetyl-CoA + H+ + NADH  (cytosol)

3. Butanoyl-CoA:oxygen 2-oxidoreductase, EC 1.3.3.6, 1.3.8.1, 1.3.99.-
   Butyryl-CoA + FAD ⇌ FADH2 + Crotonyl-CoA  (cytosol)

4. (S)-3-Hydroxybutanoyl-CoA hydro-lyase, EC 4.2.1.-, 4.2.1.17, 4.2.1.55
   (S)-3-Hydroxybutyryl-CoA ⇌ H2O + Crotonyl-CoA  (cytosol)

5. (S)-3-Hydroxybutanoyl-CoA 3-epimerase, EC 5.1.2.3
   (S)-3-Hydroxybutyryl-CoA ⇌ (R)-3-Hydroxybutanoyl-CoA  (cytosol)